bin_25_unicycler (gzampieri/coco_paper), a genome-scale metabolic model of an organism or community that the file does not name: subsystems with one or two reactions
The model file names no subsystems; reactions are grouped by the subsystem or pathway that their identifiers have in BiGG, VMH, KEGG or MetaCyc, so a group may be only a fragment of its pathway.

1. 3-oxoadipyl-CoA thiolase, EC 2.3.1.174
   CoA + 3-Oxoadipyl-CoA => Acetyl-CoA + Succinyl-CoA  (cytosol)
Subsystem: Benzoate degradation

1. 4-Aminobutyraldehyde:NAD+ oxidoreductase, EC 1.2.1.3
   4-Aminobutanal + H2O + NADP+ => 4-Aminobutanoate + 2 H+ + NADPH  (cytosol)
Subsystem: Urea cycle and metabolism of amino groups

1. Acetolactate decarboxylase, EC 4.1.1.5
   (S)-2-Acetolactate + H+ => CO2 + R Acetoin  (cytosol)
Subsystem: Carbohydrate Metabolism

1. Acyl CoA dehydrogenase  2 methylbutnoyl CoA, EC 1.3.99.2
   O2 + 2 2-Methylbutanoyl-CoA => 2 H2O + 2 Trans-2-Methylbut-2-enoyl-CoA  (cytosol)
2. B-ketoacyl synthetase (n-C14:0), EC 2.3.1.41
   Acetyl-CoA + 17 H+ + 6 Malonyl-CoA + 12 NADPH => 6 CO2 + 7 CoA + 5 H2O + 12 NADP+ + Tetradecanoate (n-C14:0)  (cytosol)
   Genes: (bin_25_unicycler__3_144 and bin_25_unicycler__3_146 and bin_25_unicycler__3_149) or (bin_25_unicycler__3_144 and bin_25_unicycler__3_146 and bin_25_unicycler__7_60)
Subsystem: Lipids

1. ACP1 FMN, EC 3.1.3.2
   FMN + H2O => Phosphate + Riboflavin  (cytosol)
   Genes: bin_25_unicycler__2_14
Subsystem: Riboflavin metabolism

1. Acetoin dehydrogenase
   CoA + NAD+ + R Acetoin => Acetaldehyde + Acetyl-CoA + H+ + NADH  (cytosol)
   Genes: bin_25_unicycler__9_38
Subsystem: Alternate Carbon, Butanediol Metabolism

1. Adenylate kinase (d form)
   DAMP + DATP <=> 2 DADP  (cytosol)
   Genes: bin_25_unicycler__1_257
Subsystem: Nucleotides

1. Phosphoribosylaminoimidazole carboxylase, EC 4.1.1.21
   5-amino-1-(5-phospho-D-ribosyl)imidazole + CO2 <=> 5-amino-1-(5-phospho-D-ribosyl)imidazole-4-carboxylate + H+  (cytosol)
   Genes: bin_25_unicycler__11_26
Subsystem: IMP Biosynthesis

1. D-alanine transaminase, EC 2.6.1.21
   2-Oxoglutarate + D-Alanine <=> D-Glutamate + Pyruvate  (cytosol)
Subsystem: Stickland Reaction

1. Alcohol dehydrogenase  glycerol  NADP, EC 1.1.1.72
   D-Glyceraldehyde + H+ + NADPH => Glycerol + NADP+  (cytosol)
   Genes: bin_25_unicycler__2_209
Subsystem: Glycerolipid metabolism

1. Aldehyde dehydrogenase (indole-3-acetaldehyde, NAD), EC 1.2.1.3
   H2O + NAD+ + Indole 3 acetaldehyde => 2 H+ + NADH + Indole 3 acetate  (cytosol)
2. Tryptophan transaminase, EC 2.6.1.27
   2-Oxoglutarate + L-Tryptophan <=> L-Glutamate + Indolepyruvate  (cytosol)
   Genes: bin_25_unicycler__14_33
Subsystem: Tryptophan metabolism

1. Betaine-aldehyde dehydrogenase, EC 1.2.1.8
   Betaine aldehyde + H2O + NADP+ => Glycine betaine + 2 H+ + NADPH  (cytosol)
Subsystem: Alternate Carbon and Nitrogen source, Amines and Polyamines Metabolism

1. Beta-glucoside kinase
   ATP + H2O + Cellobiose => ADP + D-Glucose 6-phosphate + D-Glucose + H+  (cytosol)
Subsystem: Starch and sucrose metabolism

1. Carbamate kinase, EC 2.7.2.2
   ATP + CO2 + Ammonium <=> ADP + Carbamoyl phosphate + 2 H+  (cytosol)
   Genes: bin_25_unicycler__1_105
2. Nitrate reductase (Ubiquinol-8)
   Ubiquinol-8 [cytosol] + Nitrate [periplasm] => Ubiquinone-8 [cytosol] + H2O [periplasm] + Nitrite [periplasm]
Subsystem: Nitrogen metabolism

1. Cellobiose phosphorylase, EC 2.4.1.20
   Phosphate + Cellobiose <=> D-Glucose 1-phosphate + D-Glucose  (cytosol)
   Genes: bin_25_unicycler__1_49
Subsystem: Cellulose Metabolism

1. Choline dehydrogenase, EC 1.1.1.1
   Choline + NAD+ => Betaine aldehyde + H+ + NADH  (cytosol)
   Genes: bin_25_unicycler__5_142
Subsystem: Other Amino Acid Metabolism

1. Chorismate transport inout via proton symport
   H+ [extracellular space] + Chorismate [extracellular space] <=> Chorismate [cytosol] + H+ [cytosol]
Subsystem: Secondary transporters

1. Cyanophycinase
   2 H2O + Cyanophycin (multi-Larginyl-poli [L--aspartic acid]) polimer (n+2) => L-Arginine + L-Aspartate + Cyanophycin (multi-Larginyl-poli [L--aspartic acid]) polimer (n)  (cytosol)
   Genes: bin_25_unicycler__1_100
2. Cyanophycin sinthetase
   L-Arginine + L-Aspartate + 2 ATP + Cyanophycin (multi-Larginyl-poli [L--aspartic acid]) polimer (n) => 2 ADP + 2 H+ + 2 Phosphate + Cyanophycin (multi-Larginyl-poli [L--aspartic acid]) polimer (n+2)  (cytosol)
   Genes: bin_25_unicycler__1_99
Subsystem: cyanophycin metabolism

1. Dihydrodipicolinate reductase (NADH) reversible, EC 1.3.1.26
   2,3-Dihydrodipicolinate + H+ + NADH <=> NAD+ + 2,3,4,5-Tetrahydrodipicolinate  (cytosol)
Subsystem: Lysine biosynthesis

1. 1,2-Dihydroxy-1,2-dihydrophenylacetyl-CoA Hydratase/Isomerase/Ketothiolase complex
   CoA + 2 H2O + 1,2-Dihydroxy-1,2-dihydrophenylacetyl-CoA => (3S)-3-Hydroxyadipyl-CoA + Acetyl-CoA + H+ + H2  (cytosol)
Subsystem: Phenylacetyl-CoA pathway

1. Dihydropyrimidinase (5,6-dihydrouracil), EC 3.5.2.2
   5,6-dihydrouracil + H2O => H+ + N-Carbamoyl-beta-alanine  (cytosol)
2. B-ureidopropionase, EC 3.5.1.6
   2 H+ + H2O + N-Carbamoyl-beta-alanine => Beta-Alanine + CO2 + Ammonium  (cytosol)
   Genes: bin_25_unicycler__14_23
Subsystem: Pyrimidine catabolism

1. Dehydroshikimate dehydratase, EC 4.2.1.118
   3-Dehydroshikimate => H2O + 3,4-Dihydroxybenzoate  (cytosol)
   Genes: bin_25_unicycler__5_140
Subsystem: Aromatic Compounds Degradation, B Ketoadipate pathway

1. Decaprenyl synthase, EC 2.5.1.91
   Farnesyl diphosphate + 7 Isopentenyl diphosphate => 7 Diphosphate + All trans Decaprenyl diphosphate  (cytosol)
   Genes: bin_25_unicycler__3_75
2. Undecaprenyl-diphosphate synthase
   Isopentenyl diphosphate + All trans Decaprenyl diphosphate => Diphosphate + Undecaprenyl diphosphate  (cytosol)
   Genes: bin_25_unicycler__3_75
Subsystem: Polyprenyl Metabolism

1. Fatty acid  CoA ligase  hexadecanoate, EC 6.2.1.3
   ATP + CoA + Hexadecanoate (n-C16:0) => AMP + Palmitoyl-CoA (n-C16:0CoA) + Diphosphate  (cytosol)
Subsystem: Fatty acid activation

1. Formate dehydrogenase, EC 1.2.1.2
   Formate + NAD+ => CO2 + NADH  (cytosol)
   Genes: bin_25_unicycler__5_102 or bin_25_unicycler__5_110 or bin_25_unicycler__5_111 or (bin_25_unicycler__3_29 and bin_25_unicycler__5_102) or (bin_25_unicycler__5_102 and bin_25_unicycler__7_54)
Subsystem: Methane metabolism

1. Formate Dehydrogenase(Ferredoxin dependent)
   CO2 + H+ + Ferredoxin (reduced form 4:2) => Formate + Ferredoxin (oxidized form 4:2)  (cytosol)
   Genes: bin_25_unicycler__3_28
Subsystem: Wood Ljungadhl Pathway

1. FmnRD dependent monooxygenase  methanesulfonate
   Methanesulfonate + O2 + Flavin mononucleotide reduced => Formaldehyde + FMN + H+ + H2O + Sulfite  (cytosol)
Subsystem: Phosphate and sulfur

1. Flavodoxin reductase (NADPH)
   2 Flavodoxin semi oxidized + NADPH => 2 Flavodoxin reduced + H+ + NADP+  (cytosol)
Subsystem: Iron uptake and metabolism

1. D-galactarte transport via proton symport, reversible
   D-Galactarate [extracellular space] + H+ [extracellular space] <=> D-Galactarate [cytosol] + H+ [cytosol]
Subsystem: Putative Transporters

1. Glycine-cleavage complex, EC 1.4.4.2
   Glycine + H+ + Lipoylprotein => CO2 + S Aminomethyldihydrolipoylprotein  (cytosol)
   Genes: (bin_25_unicycler__1_200 and bin_25_unicycler__1_201) or (bin_25_unicycler__1_200 and bin_25_unicycler__1_201 and bin_25_unicycler__1_202)
Subsystem: Glycine, serine and threonine metabolism

1. Glycine cleavage complex, EC 2.1.2.10
   5,6,7,8-Tetrahydrofolate + S Aminomethyldihydrolipoylprotein => 5,10-Methylenetetrahydrofolate + Ammonium + Dihydrolipolprotein  (cytosol)
   Genes: bin_25_unicycler__1_203
Subsystem: One carbon pool by folate

1. Glyoxalate carboligase, EC 4.1.1.47
   2 Glyoxylate + H+ => 2-Hydroxy-3-oxopropanoate + CO2  (cytosol)
   Genes: bin_25_unicycler__5_141
2. Glycerate kinase, EC 2.7.1.31
   ATP + (R)-Glycerate => 3-Phospho-D-glycerate + ADP + H+  (cytosol)
   Genes: bin_25_unicycler__12_20
Subsystem: Glyoxylate Metabolism

1. Glyoxalase I; Ni-dependent, EC 4.4.1.5
   (R)-S-Lactoylglutathione <=> Reduced glutathione + Methylglyoxal  (cytosol)
Subsystem: Calvin cycle/Pentose phosphate pathway

1. Hydroxylamine reductase, EC 1.7.99.1
   2 H+ + NADH + Hydroxylamine => H2O + NAD+ + Ammonium  (cytosol)
   Genes: bin_25_unicycler__2_135
Subsystem: Nitrite metabolism

1. 2-hydroxyhepta-2,4-diene-1,7-dioate isomerase
   2-Hydroxyhepta-2-4-dienedioate <=> 2-Oxohept-3-ene-1,7-dioate  (cytosol)
   Genes: bin_25_unicycler__7_45
2. 2-oxo-hept-3-ene-1,7-dioate hydratase, EC 4.2.1.-
   H2O + 2-Oxohept-3-ene-1,7-dioate => 2,4-Dihydroxyhept-2-enedioate  (cytosol)
   Genes: bin_25_unicycler__1_216
Subsystem: Tyrosine metabolism

1. Hydroxymethylglutaryl-CoA lyase, EC 4.1.3.4
   Hydroxymethylglutaryl CoA C27H39N7O20P3S => Acetoacetate + Acetyl-CoA  (cytosol)
   Genes: bin_25_unicycler__5_143
Subsystem: Terpenoid backbone biosynthesis

1. B-ketoacyl synthetase (palmitate, n-C16:0), EC 2.3.1.85
   Acetyl-CoA + 20 H+ + 7 Malonyl-CoA + 14 NADPH => 7 CO2 + 8 CoA + 6 H2O + Hexadecanoate (n-C16:0) + 14 NADP+  (cytosol)
   Genes: (bin_25_unicycler__3_144 and bin_25_unicycler__3_146) or (bin_25_unicycler__3_144 and bin_25_unicycler__3_146 and bin_25_unicycler__7_60)
Subsystem: Fatty acid elongation

1. Mannose 1 phosphate guanylyltransferase, EC 2.7.7.13
   GTP + H+ + D-Mannose 1-phosphate => GDP-D-mannose + Diphosphate  (cytosol)
   Genes: bin_25_unicycler__1_50
Subsystem: Fructose and mannose metabolism

1. Myo Inositol 1 phosphate synthase, EC 5.5.1.4
   D-Glucose 6-phosphate => 1D-myo-Inositol 1-phosphate  (cytosol)
   Genes: bin_25_unicycler__5_21
Subsystem: Inositol phosphate metabolism

1. NAPRTase, EC 2.4.2.11
   H+ + Nicotinate + 5-Phospho-alpha-D-ribose 1-diphosphate => Nicotinate D-ribonucleotide + Diphosphate  (cytosol)
   Genes: bin_25_unicycler__5_151
Subsystem: Nicotinate and nicotinamide metabolism

1. Nucleoside-triphosphatase (ATP), EC 3.6.4.9
   ATP + H2O => ADP + H+ + Phosphate  (cytosol)
   Genes: bin_25_unicycler__16_13 or bin_25_unicycler__3_175 or bin_25_unicycler__9_50
2. ATP maintenance requirement, EC 3.6.1.15, 3.6.1.3, 3.6.1.5
   ATP + H2O => ADP + H+ + Phosphate  (cytosol)
   Genes: none (spontaneous)
Subsystem: Biomass and maintenance functions

1. Nitrite Reductase (hydroxylamine forming)
   5 H+ + Nitrite + 2 Ferredoxin (reduced form 4:2) => H2O + 2 Ferredoxin (oxidized form 4:2) + Hydroxylamine  (cytosol)
Subsystem: Nitrate Reduction Pathway

1. Ornithine transport via ABC system, EC 3.6.3.21
   ATP [cytosol] + H2O [cytosol] + Ornithine [extracellular space] => ADP [cytosol] + H+ [cytosol] + Ornithine [cytosol] + Phosphate [cytosol]
   Genes: bin_25_unicycler__8_38
Subsystem: ORN transport

1. PABB, EC 2.6.1.85
   Chorismate + Ammonium => 4-amino-4-deoxychorismate + H2O  (cytosol)
Subsystem: Folate biosynthesis

1. Pyruvate carboxylase, EC 6.4.1.1
   ATP + Bicarbonate + Pyruvate => ADP + H+ + Oxaloacetate + Phosphate  (cytosol)
   Genes: bin_25_unicycler__2_16
Subsystem: TCA cycle

1. Phenylacetyl-CoA oxygenase/reductase
   H2 + O2 + Phenylacetyl-CoA => 1,2-Dihydroxy-1,2-dihydrophenylacetyl-CoA  (cytosol)
   Genes: bin_25_unicycler__4_129 or (bin_25_unicycler__6_56 and bin_25_unicycler__6_58)
Subsystem: Phenylalanine metabolism

1. Propionyl-CoA carboxylase, EC 6.4.1.3
   ATP + Bicarbonate + Propanoyl-CoA => ADP + H+ + (S)-Methylmalonyl-CoA + Phosphate  (cytosol)
   Genes: bin_25_unicycler__1_150 and bin_25_unicycler__1_152
Subsystem: Propanoate metabolism

1. Raffinose hydrolyzing enzyme, EC 3.2.1.26
   H2O + Raffinose => D-Fructose + Melibiose  (cytosol)
   Genes: bin_25_unicycler__13_13
Subsystem: Raffinose Metabolism

1. RBK Dr, EC 2.7.1.16, 2.7.1.47
   ATP + D-Ribulose => ADP + H+ + D-Ribulose 5-phosphate  (cytosol)
Subsystem: Pentose and glucuronate interconversions

1. Serine-pyruvate aminotransferase, EC 2.6.1.51
   Pyruvate + L-Serine <=> L-Alanine + Hydroxypyruvate  (cytosol)
   Genes: bin_25_unicycler__6_16
Subsystem: Alanine, aspartate and glutamate metabolism

1. Serine-glyoxilate aminotransferase, EC 2.6.1.45
   Glyoxylate + L-Serine <=> Glycine + Hydroxypyruvate  (cytosol)
   Genes: bin_25_unicycler__6_16
Subsystem: Glyoxylate and dicarboxylate metabolism

1. Succinyl-coA reductase (NADPH), EC 1.2.1.76
   H+ + NADPH + Succinyl-CoA <=> CoA + NADP+ + Succinic semialdehyde  (cytosol)
Subsystem: Oxidoreduction of electron transfer metabolites

1. Succinate transport via ABC system
   ATP [cytosol] + H2O [cytosol] + Succinate [extracellular space] => ADP [cytosol] + H+ [cytosol] + Phosphate [cytosol] + Succinate [cytosol]
   Genes: bin_25_unicycler__16_25
Subsystem: SUCC transport

1. Sucrose transport in via ABC transport
   ATP [cytosol] + H2O [cytosol] + Sucrose [extracellular space] => ADP [cytosol] + H+ [cytosol] + Phosphate [cytosol] + Sucrose [cytosol]
Subsystem: SUC transport

1. Tartrate decarboxylase, EC 4.1.1.73
   H+ + L-tartrate => CO2 + (R)-Glycerate  (cytosol)
   Genes: bin_25_unicycler__11_25
Subsystem: Carbohydrates and related molecules

1. Hydrogen peroxide reductase (thioredoxin), EC 1.11.1.16
   Hydrogen peroxide + Reduced thioredoxin => 2 H2O + Oxidized thioredoxin  (cytosol)
   Genes: bin_25_unicycler__4_149
Subsystem: Cofactor and Prosthetic Group Metabolism

1. L-allo-Threonine Aldolase, EC 4.1.2.5
   L-Allo-threonine => Acetaldehyde + Glycine  (cytosol)
   Genes: bin_25_unicycler__2_129
2. Threonine aldolase, EC 4.1.2.5
   L-Threonine => Acetaldehyde + Glycine  (cytosol)
   Genes: bin_25_unicycler__2_129
Subsystem: Glycine, serine, alanine, and threonine metabolism

1. UDP-N-acetyl-D-glucosamine 2-epimerase (Hydrolysis), EC 5.1.3.7
   H2O + UDP-N-acetyl-D-glucosamine => N-Acetyl-D-mannosamine + H+ + UDP  (cytosol)
   Genes: bin_25_unicycler__17_5
Subsystem: Aminosugar metabolism

1. Toluene monooxygenase  pWW0, EC 1.14.13, 1.14.13.
   H+ + NADH + O2 + Toluene => H2O + NAD+ + Benzyl alcohol  (cytosol)
Subsystem: Aromatic Compounds Degradation, Toluene Pathway

1. Anthranilate synthase 2, EC 4.1.3.27
   Chorismate + Ammonium => Anthranilate + H+ + H2O + Pyruvate  (cytosol)
Subsystem: Phenylalanine, tyrosine and tryptophan biosynthesis